Mismatch repair - Francisella sp. LA112445
KEGG pathway frl03430
Organism: Francisella sp. LA112445 (Prokaryotes > Bacteria > other Gammaproteobacteria > Francisella)
Projected from a reference pathway through KEGG orthologs, so not all of it need apply to this organism.
Class: Genetic Information Processing > Replication and repair

Genes:
  mutS (FIP56_08600): DNA mismatch repair protein MutS [K03555]
  mutL (FIP56_03280): DNA mismatch repair endonuclease MutL [K03572]
  FIP56_06210: ATP-dependent helicase [K03657; EC 5.6.2.4]
  uvrD (FIP56_09090): DNA helicase II [K03657; EC 5.6.2.4]
  FIP56_06805: exodeoxyribonuclease I [K01141; EC 3.1.11.1]
  FIP56_06770: exodeoxyribonuclease VII large subunit [K03601; EC 3.1.11.6]
  FIP56_06765: hypothetical protein [K03602; EC 3.1.11.6]
  recJ (FIP56_03170): single-stranded-DNA-specific exonuclease RecJ [K07462; EC 3.1.-.-]
  ssb (FIP56_00570): single-stranded DNA-binding protein [K03111]
  dnaE (FIP56_08325): DNA polymerase III subunit alpha [K02337; EC 2.7.7.7]
  FIP56_00010: DNA polymerase III subunit beta [K02338; EC 2.7.7.7]
  dnaX (FIP56_00780): DNA polymerase III subunit gamma/tau [K02343; EC 2.7.7.7]
  holA (FIP56_00830): DNA polymerase III subunit delta [K02340; EC 2.7.7.7]
  FIP56_07975: DNA polymerase III subunit delta' [K02341; EC 2.7.7.7]
  dnaQ (FIP56_05135): DNA polymerase III subunit epsilon [K02342; EC 2.7.7.7]
  FIP56_01030: DNA polymerase III subunit chi [K02339; EC 2.7.7.7]
  ligA (FIP56_07530): NAD-dependent DNA ligase LigA [K01972; EC 6.5.1.2]
